One subsystem of UTI89 (PaulineGHG/aucomana), a genome-scale metabolic model of an organism or community that the file does not name: 6 reactions and 2 genes.

reaction | equation | compartment | EC | gene rule | PMID
methionine aminopeptidase | an N-terminal-L-methionyl-L-cysteinyl-[protein] + H2O → an N-terminal L-cysteinyl-[protein] + L-methionine | cytosol | - | UTI89_C0182 | -
RXN-17881 | an N-terminal L-cysteinyl-[protein] + hydrogen peroxide → an N-terminal 3-sulfeno-L-alanyl-[protein] + H2O | cytosol | - | - | -
RXN-17882 | an N-terminal 3-sulfeno-L-alanyl-[protein] + hydrogen peroxide → an N-terminal 3-sulfino-L-alanyl-[protein] + H2O | cytosol | - | - | -
RXN-17883 | an N-terminal 3-sulfino-L-alanyl-[protein] + hydrogen peroxide → an N-terminal 3-sulfo-L-alanyl-[protein] + H2O + H+ | cytosol | - | - | -
hypothetical protein YcjY | an N-terminal-Nα-acetyl-L-methionyl-L-asparaginyl-[protein] + H2O → an N-terminal L-asparaginyl-[protein] + N-acetyl-L-methionine | cytosol | - | UTI89_C1599 | -
hypothetical protein YcjY | an N-terminal Nα-acetyl-L-methionyl-L-glutaminyl-[protein] + H2O → an N-terminal L-glutaminyl-[protein] + N-acetyl-L-methionine | cytosol | - | UTI89_C1599 | -

Subsystem: Arg/N-end rule pathway (eukaryotic)